Glucosinolate biosynthesis in Gluconobacter oxydans H24
Subsystem of Path2Models BMID000000142172, a genome-scale metabolic model of Gluconobacter oxydans H24. It holds 3 reactions and 1 gene.
The model assigns no subsystems; reactions are grouped by the KEGG pathway of their KEGG reaction, so a group may be only a fragment of its pathway. Arrows are two-way because the pipeline did not curate directions.

- 3-methyl-2-oxobutanoate + L-glutamate ⇌ L-valine zwitterion + 2-oxoglutarate in the intracellular. L-Valine:2-oxoglutarate aminotransferase (EC 2.6.1.42, 2.6.1.6), encoded by B932_1920.
- 2-oxoglutarate + L-isoleucine zwitterion ⇌ (S)-3-methyl-2-oxovalerate + L-glutamate in the intracellular. L-Isoleucine:2-oxoglutarate aminotransferase (EC 2.6.1.42, 2.6.1.67), encoded by B932_1920.
- 4-methyl-2-oxopentanoate + L-glutamate ⇌ L-leucine zwitterion + 2-oxoglutarate in the intracellular. L-Leucine:2-oxoglutarate aminotransferase (EC 2.6.1.42, 2.6.1.6, 2.6.1.67), encoded by B932_1920.